superpathway of seleno-compound metabolism in Rhodopirellula europaea 6C
Subsystem of Rhodopirellula_europaea_6C_1 (AuReMe/HoloInteract), a genome-scale metabolic model of Rhodopirellula europaea 6C. It holds 3 reactions and 5 genes.
The model file names no subsystems; reactions are grouped by the subsystem or pathway that their identifiers have in BiGG, VMH, KEGG or MetaCyc, so a group may be only a fragment of its pathway.

reaction | equation | compartment | EC | gene rule | PMID
Selenocystathionine L-homocysteine-lyase (deaminating) | L-selenocystathionine + H2O → seleno-L-homocysteine + pyruvate + ammonium | cytosol | - | BSI__Clin_U_DA1__k141_59271_40 | -
sulfate adenylyltransferase (ATP) | selenate + ATP + H+ → adenosine 5'-phosphoselenate + diphosphate | cytosol | - | (BSI__Clin_U_DA1__k141_95184_24) or (BSI__Clin_U_DA1__k141_189456_27) or (BSI__Clin_U_DA1__k141_95184_23) | -
O3-Acetyl-L-serine acetate-lyase (adding hydrogen sulfide) | O-acetyl-L-serine + hydrogen selenide → L-selenocysteine + acetate + H+ | cytosol | - | BSI__Clin_U_DA1__k141_44837_62 | -